Pathway: Degradation of aromatic compounds - Paenibacillus peoriae
KEGG pathway ppeo01220
Organism: Paenibacillus peoriae (Prokaryotes > Bacteria > Bacilli > Paenibacillus)
The steps and any description are KEGG's general ones. This genome's genes are matched to them by orthology.
Class: Pathway map

Microorganisms are known to be capable of degrading diverse chemical substances including man-made chemicals in the environment that are mostly aromatic compounds. This diagram illustrates combination patterns of reaction modules for biodegradation of aromatic compounds, consisting of three main types of ring dihydroxylation modules, followed by meta- or ortho-cleavage modules, together with an optional preprocessing module for converting methyl group to carboxyl group on the aromatic ring.

## Reactions
  Catechol => 2-Hydroxymuconate semialdehyde. Catechol + Oxygen <=> 2-Hydroxymuconate semialdehyde (R00816, EC 1.13.11.2). Catalysed by catechol 2,3-dioxygenase: ABE82_13455.
  2-Hydroxymuconate <=> gamma-Oxalocrotonate (R03966, EC 5.3.2.6). Catalysed by 4-oxalocrotonate tautomerase: ABE82_18250.
  Acetaldehyde => Acetyl-CoA. Acetaldehyde + CoA + NAD+ <=> Acetyl-CoA + NADH + H+ (R00228, EC 1.2.1.10). Catalysed by acetaldehyde dehydrogenase / alcohol dehydrogenase: ABE82_15655.
  4-Methylcatechol => 2-Hydroxy-5-methyl-cis,cis-muconic semialdehyde. 4-Methylcatechol + Oxygen <=> 2-Hydroxy-5-methyl-cis,cis-muconic semialdehyde (R05295, EC 1.13.11.2). Catalysed by catechol 2,3-dioxygenase: ABE82_13455.
  2-Hydroxy-5-methyl-cis,cis-muconate <=> 2-Oxo-5-methyl-cis-muconate (R05389, EC 5.3.2.6). Catalysed by 4-oxalocrotonate tautomerase: ABE82_18250.
  2-Carboxy-2,5-dihydro-5-oxofuran-2-acetate => 2-Oxo-2,3-dihydrofuran-5-acetate. 2-Carboxy-2,5-dihydro-5-oxofuran-2-acetate <=> 2-Oxo-2,3-dihydrofuran-5-acetate + CO2 (R03470, EC 4.1.1.44). Catalysed by 4-carboxymuconolactone decarboxylase: ABE82_08630, ABE82_13295.
  2,3-Dihydroxytoluene => 2-Hydroxy-6-keto-2,4-heptadienoate. 2,3-Dihydroxytoluene + Oxygen <=> 2-Hydroxy-6-keto-2,4-heptadienoate (R04089, EC 1.13.11.2). Catalysed by catechol 2,3-dioxygenase: ABE82_13455.
  Phenol => 4-Hydroxybenzoate. 4-Hydroxybenzoate <=> Phenol + CO2 (R01238, EC 4.1.1.61). Catalysed by vanillate/4-hydroxybenzoate decarboxylase subunit C: ABE82_01985; flavin prenyltransferase: ABE82_01980, ABE82_15040; vanillate/4-hydroxybenzoate decarboxylase subunit D: ABE82_01990.
  3-Vinylcatechol => 2-Hydroxy-6-oxoocta-2,4,7-trienoate. 3-Vinylcatechol + Oxygen <=> 2-Hydroxy-6-oxoocta-2,4,7-trienoate (R05404, EC 1.13.11.2). Catalysed by catechol 2,3-dioxygenase: ABE82_13455.
  1-Hydroxymethylnaphthalene => 1-Naphthaldehyde. 1-Hydroxymethylnaphthalene + NAD+ <=> 1-Naphthaldehyde + NADH + H+ (R06917, EC 1.1.1.1). Catalysed by S-(hydroxymethyl)glutathione dehydrogenase / alcohol dehydrogenase: ABE82_25215; acetaldehyde dehydrogenase / alcohol dehydrogenase: ABE82_15655; alcohol dehydrogenase, propanol-preferring: adhP (ABE82_01445).
  (2-Naphthyl)methanol => 2-Naphthaldehyde. (2-Naphthyl)methanol + NAD+ <=> 2-Naphthaldehyde + NADH + H+ (R06927, EC 1.1.1.1). Catalysed by S-(hydroxymethyl)glutathione dehydrogenase / alcohol dehydrogenase: ABE82_25215; acetaldehyde dehydrogenase / alcohol dehydrogenase: ABE82_15655; alcohol dehydrogenase, propanol-preferring: adhP.
